Cardiolipin Biosynthesis CL(20:4(5Z,8Z,11Z,14Z)/16:0/20:4(5Z,8Z,11Z,14Z)/18:1(11Z)) (SMP0095050, PW096071)

Organism: Rattus norvegicus
Category: Metabolic

Summary:
Cardiolipin (CL) is an important component of the inner mitochondrial membrane where it constitutes about 20% of the total lipid composition. It is essential for the optimal function of numerous enzymes that are involved in mitochondrial energy metabolism (Wikipedia). Cardiolipin biosynthesis occurs mainly in the mitochondria, but there also exists an alternative synthesis route for CDP-diacylglycerol that takes place in the endoplasmic reticulum. This second route may supplement this pathway. All membrane-localized enzymes are coloured dark green in the image. First, dihydroxyacetone phosphate (or glycerone phosphate) from glycolysis is used by the cytosolic enzyme glycerol-3-phosphate dehydrogenase [NAD(+)] to synthesize sn-glycerol 3-phosphate. Second, the mitochondrial outer membrane enzyme glycerol-3-phosphate acyltransferase esterifies an acyl-group to the sn-1 position of sn-glycerol 3-phosphate to form 1-acyl-sn-glycerol 3-phosphate (lysophosphatidic acid or LPA). Third, the enzyme 1-acyl-sn-glycerol-3-phosphate acyltransferase converts LPA into phosphatidic acid (PA or 1,2-diacyl-sn-glycerol 3-phosphate) by esterifying an acyl-group to the sn-2 position of the glycerol backbone. PA is then transferred to the inner mitochondrial membrane to continue cardiolipin synthesis. Fourth, magnesium-dependent phosphatidate cytidylyltransferase catalyzes the conversion of PA into CDP-diacylglycerol. Fifth, CDP-diacylglycerol--glycerol-3-phosphate 3-phosphatidyltransferase synthesizes phosphatidylglycerophosphate (PGP). Sixth, phosphatidylglycerophosphatase and protein-tyrosine phosphatase dephosphorylates PGP to form phosphatidylglycerol (PG). Last, cardiolipin synthase catalyzes the synthesis of cardiolipin by transferring a phosphatidyl group from a second CDP-diacylglycerol to PG. It requires a divalent metal cation cofactor.

Reactions:
1. NADH + Dihydroxyacetone phosphate + Hydrogen Ion => NAD + Glycerol 3-phosphate; catalyst: Glycerol-3-phosphate dehydrogenase [NAD(+)], cytoplasmic (Gpd1l)
2. Arachidonyl-CoA + Glycerol 3-phosphate => Coenzyme A + LPA(20:4(5Z,8Z,11Z,14Z)/0:0); catalyst: Glycerol-3-phosphate acyltransferase 2, mitochondrial (Gpat2)
3. LPA(20:4(5Z,8Z,11Z,14Z)/0:0) + Palmityl-CoA => Coenzyme A + PA(20:4(5Z,8Z,11Z,14Z)/16:0); catalyst: 1-acylglycerol-3-phosphate O-acyltransferase 1
4. Transport: PA(20:4(5Z,8Z,11Z,14Z)/16:0) [Mitochondrial Outer Membrane] => PA(20:4(5Z,8Z,11Z,14Z)/16:0) [Mitochondrial Inner Membrane]
5. Cytidine triphosphate + PA(20:4(5Z,8Z,11Z,14Z)/16:0) => Pyrophosphate + CDP-DG(20:4(5Z,8Z,11Z,14Z)/16:0); catalyst: Phosphatidate cytidylyltransferase (Cds2); EC 2.7.7.41
6. Glycerol 3-phosphate + CDP-DG(20:4(5Z,8Z,11Z,14Z)/16:0) => Cytidine monophosphate + PGP(20:4(5Z,8Z,11Z,14Z)/16:0); catalyst: CDP-diacylglycerol--glycerol-3-phosphate 3-phosphatidyltransferase (Pgs1); EC 2.7.8.5
7. Water + PGP(20:4(5Z,8Z,11Z,14Z)/16:0) => PG(20:4(5Z,8Z,11Z,14Z)/16:0) + Phosphate; catalyst: Phosphatidylglycerophosphatase and protein-tyrosine phosphatase 1 (Ptpmt1)
8. CDP-DG(20:4(5Z,8Z,11Z,14Z)/18:1(11Z)) + PG(20:4(5Z,8Z,11Z,14Z)/16:0) => Cytidine monophosphate + CL(20:4(5Z,8Z,11Z,14Z)/16:0/20:4(5Z,8Z,11Z,14Z)/18:1(11Z)); catalyst: Cardiolipin synthase (CMP-forming) (Crls1)

Linked pathways:
Glycolysis via Dihydroxyacetone phosphate

Proteins:
Phosphatidate cytidylyltransferase (Cds2, G3V8W2); Phosphatidylglycerophosphatase and protein-tyrosine phosphatase 1 (Ptpmt1, G3V7B6); CDP-diacylglycerol--glycerol-3-phosphate 3-phosphatidyltransferase (Pgs1, D4A5W8); Cardiolipin synthase (CMP-forming) (Crls1, Q5U2V5); Glycerol-3-phosphate dehydrogenase [NAD(+)] (Gpd1l, D3ZAP9); Glycerol-3-phosphate acyltransferase 2, mitochondrial (Gpat2, D3ZI76); 1-acylglycerol-3-phosphate O-acyltransferase 1

Metabolites:
Arachidonyl-CoA; CDP-DG(20:4(5Z,8Z,11Z,14Z)/16:0); CDP-DG(20:4(5Z,8Z,11Z,14Z)/18:1(11Z)); CL(20:4(5Z,8Z,11Z,14Z)/16:0/20:4(5Z,8Z,11Z,14Z)/18:1(11Z)); Coenzyme A; Cytidine monophosphate; Cytidine triphosphate; Dihydroxyacetone phosphate; Glycerol 3-phosphate; Hydrogen Ion; LPA(20:4(5Z,8Z,11Z,14Z)/0:0); NAD; NADH; PA(20:4(5Z,8Z,11Z,14Z)/16:0); PG(20:4(5Z,8Z,11Z,14Z)/16:0); PGP(20:4(5Z,8Z,11Z,14Z)/16:0); Palmityl-CoA; Phosphate; Pyrophosphate; Water